GCA_000024945.1 (dienerlab/2026_strain_course), a genome-scale metabolic model of an organism or community that the file does not name: subsystems with one or two reactions (part 3 of 3)

Kdo transfer to lipid IVA (H. pylori)
1. CMP-3-deoxy-D-manno-oct-2-ulosonate:lipid IVA 3-deoxy-D-manno-oct-2-ulosonate transferase (rxn03182_c0), EC 2.4.99.12
   CMP-KDO + Lipid IV(A) => H+ + CMP + KDO-lipid IV(A)  (cytosol)
   Genes: CP001820_1_542
2. CMP-3-deoxy-D-manno-oct-2-ulosonate:(KDO)-lipid IVA 3-deoxy-D-manno-oct-2-ulosonate transferase (rxn03439_c0), EC 2.4.99.13
   CMP-KDO + KDO-lipid IV(A) => H+ + CMP + kdo2-lipid iva  (cytosol)
   Genes: CP001820_1_542

cyclohexanol degradation
1. 6-Oxohexanoate:NADP oxidoreductase (rxn03455_c0), EC 1.2.1.4
   H2O + NADP + 6-Oxohexanoate <=> 2 H+ + NADPH + Adipate  (cytosol)
   Genes: CP001820_1_1384

nylon-6 oligomer degradation
1. 6-Oxohexanoate:NADP oxidoreductase (rxn03455_c0), EC 1.2.1.4
   H2O + NADP + 6-Oxohexanoate <=> 2 H+ + NADPH + Adipate  (cytosol)
   Genes: CP001820_1_1384

4-toluenesulfonate degradation I
1. 4-(hydroxymethyl)benzenesulfonate:NAD+ oxidoreductase (rxn03583_c0), EC 1.1.1.257
   NAD + 4-Sulfobenzyl alcohol <=> H+ + NADH + 4-Sulfobenzaldehyde  (cytosol)
   Genes: CP001820_1_1384
2. 4-formylbenzenesulfonate:NAD+ oxidoreductase (rxn03584_c0), EC 1.2.1.62
   H2O + NAD + 4-Sulfobenzaldehyde <=> 2 H+ + NADH + 4-Sulfobenzoate  (cytosol)
   Genes: CP001820_1_1384

PYR-TO-BUT-NADPH
1. (S)-3-Hydroxybutanoyl-CoA:NADP+ oxidoreductase (rxn03861_c0), EC 1.1.1.36
   2 H+ + NADPH + Acetoacetyl-CoA => NADP + 3-Hydroxybutanoyl-CoA  (cytosol)
   Genes: CP001820_1_236

benzoyl-CoA degradation III (anaerobic)
1. rxn03864 (rxn03864_c0), EC 1.1.1.-
   NAD + 2-Hydroxycyclohexane-1-carboxyl-CoA <=> H+ + NADH + 2-Oxocyclohexane-1-carbonyl-CoA  (cytosol)
   Genes: CP001820_1_701
2. rxn03871 (rxn03871_c0), EC 3.1.2.-
   H2O + 2-Oxocyclohexane-1-carbonyl-CoA => 2 H+ + Pimeloyl-CoA  (cytosol)
   Genes: CP001820_1_377

GDP-D-glycero-alpha-D-manno-heptose biosynthesis
1. D-glycero-beta-D-manno-heptose-7-phosphate aldose-ketose-isomerase (rxn03917_c0), EC 5.3.1.28
   Sedoheptulose7-phosphate <=> D-Glycero-D-manno-heptose7-phosphate  (cytosol)
   Genes: CP001820_1_756

4-coumarate degradation (anaerobic)
1. vanillin:NAD oxidoreductase (rxn03969_c0), EC 1.2.1.67
   H2O + NAD + Vanillin => 2 H+ + NADH + Vanillate  (cytosol)
   Genes: CP001820_1_1384
2. Vanillin: NAD oxidoreductase (34dhbald) (rxn12681_c0), EC 1.2.1.67
   H2O + NAD + Protocatechualdehyde <=> H+ + NADH + Protocatechuate  (cytosol)
   Genes: CP001820_1_1384

4-coumarate degradation (aerobic)
1. vanillin:NAD oxidoreductase (rxn03969_c0), EC 1.2.1.67
   H2O + NAD + Vanillin => 2 H+ + NADH + Vanillate  (cytosol)
   Genes: CP001820_1_1384
2. Vanillin: NAD oxidoreductase (34dhbald) (rxn12681_c0), EC 1.2.1.67
   H2O + NAD + Protocatechualdehyde <=> H+ + NADH + Protocatechuate  (cytosol)
   Genes: CP001820_1_1384

trans-caffeate degradation (aerobic)
1. vanillin:NAD oxidoreductase (rxn03969_c0), EC 1.2.1.67
   H2O + NAD + Vanillin => 2 H+ + NADH + Vanillate  (cytosol)
   Genes: CP001820_1_1384
2. Vanillin: NAD oxidoreductase (34dhbald) (rxn12681_c0), EC 1.2.1.67
   H2O + NAD + Protocatechualdehyde <=> H+ + NADH + Protocatechuate  (cytosol)
   Genes: CP001820_1_1384

mycothiol oxidation
1. mycothiol:NAD+ oxidoreductase (rxn03981_c0), EC 1.8.1.15
   NAD + 2 Mycothiol <=> H+ + NADH + Mycothione  (cytosol)
   Genes: CP001820_1_471
2. mycothiol:NADP+ oxidoreductase (rxn03982_c0), EC 1.8.1.15
   NADP + 2 Mycothiol <=> H+ + NADPH + Mycothione  (cytosol)
   Genes: CP001820_1_471

adenosylcobinamideGDP salvage from cobinamide II
1. adenosylcobyric acid:(R)-1-aminopropan-2-yl phosphate ligase (rxn04384_c0), EC 6.3.1.10
   ATP + Adenosylcobyric acid + (R)-1-Aminopropan-2-yl phosphate => Phosphate + H+ + ADP + Adenosyl cobinamide phosphate  (cytosol)
   Genes: CP001820_1_908
2. adenosylcobyric acid:(R)-1-aminopropan-2-ol ligase (ADP-forming) (rxn05054_c0), EC 6.3.1.10
   ATP + Adenosylcobyric acid + 1-Aminopropan-2-ol => Phosphate + H+ + ADP + Adenosyl cobinamide  (cytosol)
   Genes: CP001820_1_908

cyanate degradation
1. carbamate hydro-lyase (rxn05064_c0), EC 3.5.1.110, 4.2.1.104
   2 H+ + Carbamate <=> CO2 + NH3  (cytosol)

cyanuric acid degradation II
1. carbamate hydro-lyase (rxn05064_c0), EC 3.5.1.110, 4.2.1.104
   2 H+ + Carbamate <=> CO2 + NH3  (cytosol)

cyanuric acid degradation I
1. carbamate hydro-lyase (rxn05064_c0), EC 3.5.1.110, 4.2.1.104
   2 H+ + Carbamate <=> CO2 + NH3  (cytosol)

uracil degradation III
1. carbamate hydro-lyase (rxn05064_c0), EC 3.5.1.110, 4.2.1.104
   2 H+ + Carbamate <=> CO2 + NH3  (cytosol)
2. 3-hydroxypropionate:NADP+ oxidoreductase (rxn16149_c0), EC 1.1.1.298
   H+ + NADPH + 3-Oxopropanoate => NADP + Hydracrylic acid  (cytosol)
   Genes: CP001820_1_82

putrescine degradation II
1. gamma-glutamyl-gamma aminobutyric acid dehydrogenase (rxn05127_c0), EC 1.2.1.99
   H2O + NADP + gamma-glutamyl-gamma-butyraldehyde => 2 H+ + NADPH + gamma-Glutamyl-GABA  (cytosol)
   Genes: CP001820_1_1384

candicidin biosynthesis
1. Acetyl-CoA carbon-dioxide ligase (rxn05321_c0), EC 2.1.3.15
   Acetyl-CoA + carboxybiotin => Malonyl-CoA + BIOT  (cytosol)
2. Acetyl-CoA:carbon-dioxide ligase (ADP-forming) (rxn06673_c0), EC 2.1.3.15
   Acetyl-CoA + Carboxybiotin-carboxyl-carrier protein => Malonyl-CoA + Holo-[carboxylase]  (cytosol)

bryostatin biosynthesis
1. Malonyl-CoA:[acyl-carrier-protein] S-malonyltransferase (rxn05465_c0), EC 2.3.1.39
   Malonyl-CoA + ACP => CoA + Malonyl-acyl-carrierprotein-  (cytosol)
   Genes: CP001820_1_700

pederin biosynthesis
1. Malonyl-CoA:[acyl-carrier-protein] S-malonyltransferase (rxn05465_c0), EC 2.3.1.39
   Malonyl-CoA + ACP => CoA + Malonyl-acyl-carrierprotein-  (cytosol)
   Genes: CP001820_1_700

PWY-8438
1. Malonyl-CoA:[acyl-carrier-protein] S-malonyltransferase (rxn05465_c0), EC 2.3.1.39
   Malonyl-CoA + ACP => CoA + Malonyl-acyl-carrierprotein-  (cytosol)
   Genes: CP001820_1_700

mycobactin biosynthesis
1. Malonyl-CoA:[acyl-carrier-protein] S-malonyltransferase (rxn05465_c0), EC 2.3.1.39
   Malonyl-CoA + ACP => CoA + Malonyl-acyl-carrierprotein-  (cytosol)
   Genes: CP001820_1_700

L-glutamate biosynthesis V
1. L-Glutamate:ferredoxin oxidoreductase (transaminating) (rxn05760_c0), EC 1.4.7.1
   2 H+ + 2-Oxoglutarate + L-Glutamine + 2 Reducedferredoxin => 2 L-Glutamate + 2 Oxidizedferredoxin  (cytosol)
   Genes: CP001820_1_1639

pyruvate fermentation to acetone
1. pyruvate ferredoxin oxidoreductase (rxn05938_c0), EC 1.2.7.1
   H+ + CO2 + Acetyl-CoA + 2 Reducedferredoxin <=> Pyruvate + CoA + 2 Oxidizedferredoxin  (cytosol)

pyruvate fermentation to hexanol (engineered)
1. pyruvate ferredoxin oxidoreductase (rxn05938_c0), EC 1.2.7.1
   H+ + CO2 + Acetyl-CoA + 2 Reducedferredoxin <=> Pyruvate + CoA + 2 Oxidizedferredoxin  (cytosol)

isopropanol biosynthesis (engineered)
1. pyruvate ferredoxin oxidoreductase (rxn05938_c0), EC 1.2.7.1
   H+ + CO2 + Acetyl-CoA + 2 Reducedferredoxin <=> Pyruvate + CoA + 2 Oxidizedferredoxin  (cytosol)

PWY-8189
1. pyruvate ferredoxin oxidoreductase (rxn05938_c0), EC 1.2.7.1
   H+ + CO2 + Acetyl-CoA + 2 Reducedferredoxin <=> Pyruvate + CoA + 2 Oxidizedferredoxin  (cytosol)

PWY-8275
1. pyruvate ferredoxin oxidoreductase (rxn05938_c0), EC 1.2.7.1
   H+ + CO2 + Acetyl-CoA + 2 Reducedferredoxin <=> Pyruvate + CoA + 2 Oxidizedferredoxin  (cytosol)

PYR-ACCOA-FROX
1. pyruvate ferredoxin oxidoreductase (rxn05938_c0), EC 1.2.7.1
   H+ + CO2 + Acetyl-CoA + 2 Reducedferredoxin <=> Pyruvate + CoA + 2 Oxidizedferredoxin  (cytosol)

very long chain fatty acid biosynthesis I
1. (3R)-3-Hydroxyacyl-CoA:NADP+ oxidoreductase (rxn06038_c0), EC 1.1.1.36
   NADP + (R)-3-Hydroxyacyl-CoA <=> H+ + NADPH + 3-Oxoacyl-CoA  (cytosol)
   Genes: CP001820_1_236

queuosine biosynthesis
1. tRNA-guanine:queuine tRNA-ribosyltransferase (rxn06485_c0), EC 2.4.2.29
   Base Q + tRNA guanine <=> H+ + Guanine + tRNA queuine  (cytosol)
   Genes: CP001820_1_597

queuosine biosynthesis II (queuine salvage)
1. tRNA-guanine:queuine tRNA-ribosyltransferase (rxn06485_c0), EC 2.4.2.29
   Base Q + tRNA guanine <=> H+ + Guanine + tRNA queuine  (cytosol)
   Genes: CP001820_1_597

queuosine biosynthesis III (queuosine salvage)
1. tRNA-guanine:queuine tRNA-ribosyltransferase (rxn06485_c0), EC 2.4.2.29
   Base Q + tRNA guanine <=> H+ + Guanine + tRNA queuine  (cytosol)
   Genes: CP001820_1_597

acyl-[acyl-carrier protein] thioesterase pathway
1. Dodecanoyl-[acyl-carrier-protein] hydrolase (rxn06556_c0), EC 3.1.2.21
   H2O + Dodecanoyl-ACP => H+ + ACP + ddca  (cytosol)
   Genes: CP001820_1_1678 or CP001820_1_253 or CP001820_1_574

palmitoleate biosynthesis II (plants and bacteria)
1. Dodecanoyl-[acyl-carrier-protein] hydrolase (rxn06556_c0), EC 3.1.2.21
   H2O + Dodecanoyl-ACP => H+ + ACP + ddca  (cytosol)
   Genes: CP001820_1_1678 or CP001820_1_253 or CP001820_1_574

bacterial bioluminescence
1. Dodecanoyl-[acyl-carrier-protein] hydrolase (rxn06556_c0), EC 3.1.2.21
   H2O + Dodecanoyl-ACP => H+ + ACP + ddca  (cytosol)
   Genes: CP001820_1_1678 or CP001820_1_253 or CP001820_1_574

mycobacterial sulfolipid biosynthesis
1. Dodecanoyl-[acyl-carrier-protein] hydrolase (rxn06556_c0), EC 3.1.2.21
   H2O + Dodecanoyl-ACP => H+ + ACP + ddca  (cytosol)
   Genes: CP001820_1_1678 or CP001820_1_253 or CP001820_1_574

carbon tetrachloride degradation II
1. carbon monoxide dehydrogenase/acetyl-CoA synthase (CODH/ACS) (rxn15962_c0), EC 1.2.7.4
   H+ + Acetyl-CoA + H4MPT => CoA + CO + 5-Methyl-H4MPT  (cytosol)
   Genes: CP001820_1_210 Closed in the default model.
2. carbon-monoxide,water:ferredoxin oxidoreductase (rxn07189_c0), EC 1.2.7.4
   H2O + 2 Oxidizedferredoxin + CO <=> 3 H+ + CO2 + 2 Reducedferredoxin  (cytosol)
   Genes: CP001820_1_210

hydrogen production VI
1. carbon monoxide dehydrogenase/acetyl-CoA synthase (CODH/ACS) (rxn15962_c0), EC 1.2.7.4
   H+ + Acetyl-CoA + H4MPT => CoA + CO + 5-Methyl-H4MPT  (cytosol)
   Genes: CP001820_1_210 Closed in the default model.
2. carbon-monoxide,water:ferredoxin oxidoreductase (rxn07189_c0), EC 1.2.7.4
   H2O + 2 Oxidizedferredoxin + CO <=> 3 H+ + CO2 + 2 Reducedferredoxin  (cytosol)
   Genes: CP001820_1_210

polymyxin resistance
1. rxn07474 (rxn07474_c0), EC 2.6.1.92, 2.6.1.87
   L-Glutamate + UDP-L-Ara4O <=> 2-Oxoglutarate + UDP-L-Ara4N  (cytosol)
   Genes: CP001820_1_674
2. Proline dehydrogenase (rxn09188_c0), EC 2.6.1.92, 2.6.1.87
   FAD + L-Proline => FADH2 + 1-Pyrroline-5-carboxylate  (cytosol)
   Genes: CP001820_1_674

beta myrcene degradation
1. rxn07875 (rxn07875_c0), EC 1.2.1.86
   H2O + NAD + Geranial <=> 2 H+ + NADH + Geranic acid  (cytosol)
   Genes: CP001820_1_1384

enterobacterial common antigen biosynthesis
1. UDP-N-acetyl-D-glucosamine:undecaprenyl-phosphate N-acetyl-D-glucosamine phosphotransferase (rxn08040_c0), EC 2.7.8.33
   UDP-N-acetylglucosamine + Undecaprenylphosphate <=> UMP + Undecaprenyl diphospho N-acetyl-glucosamine  (cytosol)
   Genes: CP001820_1_1543

Escherichia coli serotype O:86 O antigen biosynthesis
1. UDP-N-acetyl-D-glucosamine:undecaprenyl-phosphate N-acetyl-D-glucosamine phosphotransferase (rxn08040_c0), EC 2.7.8.33
   UDP-N-acetylglucosamine + Undecaprenylphosphate <=> UMP + Undecaprenyl diphospho N-acetyl-glucosamine  (cytosol)
   Genes: CP001820_1_1543

Escherichia coli serotype O:104 O antigen biosynthesis
1. UDP-N-acetyl-D-glucosamine:undecaprenyl-phosphate N-acetyl-D-glucosamine phosphotransferase (rxn08040_c0), EC 2.7.8.33
   UDP-N-acetylglucosamine + Undecaprenylphosphate <=> UMP + Undecaprenyl diphospho N-acetyl-glucosamine  (cytosol)
   Genes: CP001820_1_1543

Escherichia coli serotype O:9a O antigen biosynthesis
1. UDP-N-acetyl-D-glucosamine:undecaprenyl-phosphate N-acetyl-D-glucosamine phosphotransferase (rxn08040_c0), EC 2.7.8.33
   UDP-N-acetylglucosamine + Undecaprenylphosphate <=> UMP + Undecaprenyl diphospho N-acetyl-glucosamine  (cytosol)
   Genes: CP001820_1_1543

Escherichia coli serotype O:77/Salmonella enterica serotype O:6,14 O antigen biosynthesis
1. UDP-N-acetyl-D-glucosamine:undecaprenyl-phosphate N-acetyl-D-glucosamine phosphotransferase (rxn08040_c0), EC 2.7.8.33
   UDP-N-acetylglucosamine + Undecaprenylphosphate <=> UMP + Undecaprenyl diphospho N-acetyl-glucosamine  (cytosol)
   Genes: CP001820_1_1543

Salmonella enterica serotype O:18 O antigen biosynthesis
1. UDP-N-acetyl-D-glucosamine:undecaprenyl-phosphate N-acetyl-D-glucosamine phosphotransferase (rxn08040_c0), EC 2.7.8.33
   UDP-N-acetylglucosamine + Undecaprenylphosphate <=> UMP + Undecaprenyl diphospho N-acetyl-glucosamine  (cytosol)
   Genes: CP001820_1_1543

Salmonella enterica serotype O:6,7 O antigen biosynthesis
1. UDP-N-acetyl-D-glucosamine:undecaprenyl-phosphate N-acetyl-D-glucosamine phosphotransferase (rxn08040_c0), EC 2.7.8.33
   UDP-N-acetylglucosamine + Undecaprenylphosphate <=> UMP + Undecaprenyl diphospho N-acetyl-glucosamine  (cytosol)
   Genes: CP001820_1_1543

Escherichia coli serotype O:15 O antigen biosynthesis
1. UDP-N-acetyl-D-glucosamine:undecaprenyl-phosphate N-acetyl-D-glucosamine phosphotransferase (rxn08040_c0), EC 2.7.8.33
   UDP-N-acetylglucosamine + Undecaprenylphosphate <=> UMP + Undecaprenyl diphospho N-acetyl-glucosamine  (cytosol)
   Genes: CP001820_1_1543

Escherichia coli serotype O:7 O antigen biosynthesis
1. UDP-N-acetyl-D-glucosamine:undecaprenyl-phosphate N-acetyl-D-glucosamine phosphotransferase (rxn08040_c0), EC 2.7.8.33
   UDP-N-acetylglucosamine + Undecaprenylphosphate <=> UMP + Undecaprenyl diphospho N-acetyl-glucosamine  (cytosol)
   Genes: CP001820_1_1543

Escherichia coli serotype O:8 O antigen biosynthesis
1. UDP-N-acetyl-D-glucosamine:undecaprenyl-phosphate N-acetyl-D-glucosamine phosphotransferase (rxn08040_c0), EC 2.7.8.33
   UDP-N-acetylglucosamine + Undecaprenylphosphate <=> UMP + Undecaprenyl diphospho N-acetyl-glucosamine  (cytosol)
   Genes: CP001820_1_1543

Escherichia coli serotype O:55/Salmonella enterica serotype O:50 O antigen biosynthesis
1. UDP-N-acetyl-D-glucosamine:undecaprenyl-phosphate N-acetyl-D-glucosamine phosphotransferase (rxn08040_c0), EC 2.7.8.33
   UDP-N-acetylglucosamine + Undecaprenylphosphate <=> UMP + Undecaprenyl diphospho N-acetyl-glucosamine  (cytosol)
   Genes: CP001820_1_1543

Escherichia coli serotype O:56 O antigen biosynthesis
1. UDP-N-acetyl-D-glucosamine:undecaprenyl-phosphate N-acetyl-D-glucosamine phosphotransferase (rxn08040_c0), EC 2.7.8.33
   UDP-N-acetylglucosamine + Undecaprenylphosphate <=> UMP + Undecaprenyl diphospho N-acetyl-glucosamine  (cytosol)
   Genes: CP001820_1_1543

Escherichia coli serotype O:107 O antigen biosynthesis
1. UDP-N-acetyl-D-glucosamine:undecaprenyl-phosphate N-acetyl-D-glucosamine phosphotransferase (rxn08040_c0), EC 2.7.8.33
   UDP-N-acetylglucosamine + Undecaprenylphosphate <=> UMP + Undecaprenyl diphospho N-acetyl-glucosamine  (cytosol)
   Genes: CP001820_1_1543

Escherichia coli serotype O:117 O antigen biosynthesis
1. UDP-N-acetyl-D-glucosamine:undecaprenyl-phosphate N-acetyl-D-glucosamine phosphotransferase (rxn08040_c0), EC 2.7.8.33
   UDP-N-acetylglucosamine + Undecaprenylphosphate <=> UMP + Undecaprenyl diphospho N-acetyl-glucosamine  (cytosol)
   Genes: CP001820_1_1543

Escherichia coli serotype O:111/Salmonella enterica serotype O:35 O antigen biosynthesis
1. UDP-N-acetyl-D-glucosamine:undecaprenyl-phosphate N-acetyl-D-glucosamine phosphotransferase (rxn08040_c0), EC 2.7.8.33
   UDP-N-acetylglucosamine + Undecaprenylphosphate <=> UMP + Undecaprenyl diphospho N-acetyl-glucosamine  (cytosol)
   Genes: CP001820_1_1543

Escherichia coli serotype O:128 O antigen biosynthesis
1. UDP-N-acetyl-D-glucosamine:undecaprenyl-phosphate N-acetyl-D-glucosamine phosphotransferase (rxn08040_c0), EC 2.7.8.33
   UDP-N-acetylglucosamine + Undecaprenylphosphate <=> UMP + Undecaprenyl diphospho N-acetyl-glucosamine  (cytosol)
   Genes: CP001820_1_1543

Escherichia coli serotype O:157/Salmonella enterica serotype O:30 O antigen biosynthesis
1. UDP-N-acetyl-D-glucosamine:undecaprenyl-phosphate N-acetyl-D-glucosamine phosphotransferase (rxn08040_c0), EC 2.7.8.33
   UDP-N-acetylglucosamine + Undecaprenylphosphate <=> UMP + Undecaprenyl diphospho N-acetyl-glucosamine  (cytosol)
   Genes: CP001820_1_1543

Escherichia coli serotype O:152 O antigen biosynthesis
1. UDP-N-acetyl-D-glucosamine:undecaprenyl-phosphate N-acetyl-D-glucosamine phosphotransferase (rxn08040_c0), EC 2.7.8.33
   UDP-N-acetylglucosamine + Undecaprenylphosphate <=> UMP + Undecaprenyl diphospho N-acetyl-glucosamine  (cytosol)
   Genes: CP001820_1_1543

Salmonella enterica serotype O:13 O antigen biosynthesis
1. UDP-N-acetyl-D-glucosamine:undecaprenyl-phosphate N-acetyl-D-glucosamine phosphotransferase (rxn08040_c0), EC 2.7.8.33
   UDP-N-acetylglucosamine + Undecaprenylphosphate <=> UMP + Undecaprenyl diphospho N-acetyl-glucosamine  (cytosol)
   Genes: CP001820_1_1543

Escherichia coli serotype O:127 O antigen biosynthesis
1. UDP-N-acetyl-D-glucosamine:undecaprenyl-phosphate N-acetyl-D-glucosamine phosphotransferase (rxn08040_c0), EC 2.7.8.33
   UDP-N-acetylglucosamine + Undecaprenylphosphate <=> UMP + Undecaprenyl diphospho N-acetyl-glucosamine  (cytosol)
   Genes: CP001820_1_1543

Shigella boydii serotype 6 O antigen biosynthesis
1. UDP-N-acetyl-D-glucosamine:undecaprenyl-phosphate N-acetyl-D-glucosamine phosphotransferase (rxn08040_c0), EC 2.7.8.33
   UDP-N-acetylglucosamine + Undecaprenylphosphate <=> UMP + Undecaprenyl diphospho N-acetyl-glucosamine  (cytosol)
   Genes: CP001820_1_1543

Escherichia coli serotype O:169 O antigen biosynthesis
1. UDP-N-acetyl-D-glucosamine:undecaprenyl-phosphate N-acetyl-D-glucosamine phosphotransferase (rxn08040_c0), EC 2.7.8.33
   UDP-N-acetylglucosamine + Undecaprenylphosphate <=> UMP + Undecaprenyl diphospho N-acetyl-glucosamine  (cytosol)
   Genes: CP001820_1_1543

Escherichia coli serotype O:183/Shigella boydii serotype O:10 O antigen biosynthesis
1. UDP-N-acetyl-D-glucosamine:undecaprenyl-phosphate N-acetyl-D-glucosamine phosphotransferase (rxn08040_c0), EC 2.7.8.33
   UDP-N-acetylglucosamine + Undecaprenylphosphate <=> UMP + Undecaprenyl diphospho N-acetyl-glucosamine  (cytosol)
   Genes: CP001820_1_1543

Escherichia coli serotype O:21/Salmonella enterica serotype O:38 O antigen biosynthesis
1. UDP-N-acetyl-D-glucosamine:undecaprenyl-phosphate N-acetyl-D-glucosamine phosphotransferase (rxn08040_c0), EC 2.7.8.33
   UDP-N-acetylglucosamine + Undecaprenylphosphate <=> UMP + Undecaprenyl diphospho N-acetyl-glucosamine  (cytosol)
   Genes: CP001820_1_1543

Salmonella enterica serotype O:39 O antigen biosynthesis
1. UDP-N-acetyl-D-glucosamine:undecaprenyl-phosphate N-acetyl-D-glucosamine phosphotransferase (rxn08040_c0), EC 2.7.8.33
   UDP-N-acetylglucosamine + Undecaprenylphosphate <=> UMP + Undecaprenyl diphospho N-acetyl-glucosamine  (cytosol)
   Genes: CP001820_1_1543

Escherichia coli serotype O:71/Salmonella enterica serotype O:28ac O antigen biosynthesis
1. UDP-N-acetyl-D-glucosamine:undecaprenyl-phosphate N-acetyl-D-glucosamine phosphotransferase (rxn08040_c0), EC 2.7.8.33
   UDP-N-acetylglucosamine + Undecaprenylphosphate <=> UMP + Undecaprenyl diphospho N-acetyl-glucosamine  (cytosol)
   Genes: CP001820_1_1543

Escherichia coli serotype O:51/Salmonella enterica serotype O:57 O antigen biosynthesis
1. UDP-N-acetyl-D-glucosamine:undecaprenyl-phosphate N-acetyl-D-glucosamine phosphotransferase (rxn08040_c0), EC 2.7.8.33
   UDP-N-acetylglucosamine + Undecaprenylphosphate <=> UMP + Undecaprenyl diphospho N-acetyl-glucosamine  (cytosol)
   Genes: CP001820_1_1543

Escherichia coli serotype O:177 O antigen biosynthesis
1. UDP-N-acetyl-D-glucosamine:undecaprenyl-phosphate N-acetyl-D-glucosamine phosphotransferase (rxn08040_c0), EC 2.7.8.33
   UDP-N-acetylglucosamine + Undecaprenylphosphate <=> UMP + Undecaprenyl diphospho N-acetyl-glucosamine  (cytosol)
   Genes: CP001820_1_1543

Escherichia coli serotype O:9 O antigen biosynthesis
1. UDP-N-acetyl-D-glucosamine:undecaprenyl-phosphate N-acetyl-D-glucosamine phosphotransferase (rxn08040_c0), EC 2.7.8.33
   UDP-N-acetylglucosamine + Undecaprenylphosphate <=> UMP + Undecaprenyl diphospho N-acetyl-glucosamine  (cytosol)
   Genes: CP001820_1_1543

Escherichia coli serotype O:2 O antigen biosynthesis
1. UDP-N-acetyl-D-glucosamine:undecaprenyl-phosphate N-acetyl-D-glucosamine phosphotransferase (rxn08040_c0), EC 2.7.8.33
   UDP-N-acetylglucosamine + Undecaprenylphosphate <=> UMP + Undecaprenyl diphospho N-acetyl-glucosamine  (cytosol)
   Genes: CP001820_1_1543

Escherichia coli serotype O:50 O antigen biosynthesis
1. UDP-N-acetyl-D-glucosamine:undecaprenyl-phosphate N-acetyl-D-glucosamine phosphotransferase (rxn08040_c0), EC 2.7.8.33
   UDP-N-acetylglucosamine + Undecaprenylphosphate <=> UMP + Undecaprenyl diphospho N-acetyl-glucosamine  (cytosol)
   Genes: CP001820_1_1543

Escherichia coli serotype O:149/Shigella boydii serotype O1 O antigen biosynthesis
1. UDP-N-acetyl-D-glucosamine:undecaprenyl-phosphate N-acetyl-D-glucosamine phosphotransferase (rxn08040_c0), EC 2.7.8.33
   UDP-N-acetylglucosamine + Undecaprenylphosphate <=> UMP + Undecaprenyl diphospho N-acetyl-glucosamine  (cytosol)
   Genes: CP001820_1_1543

Escherichia coli serotype O:52 O antigen biosynthesis
1. UDP-N-acetyl-D-glucosamine:undecaprenyl-phosphate N-acetyl-D-glucosamine phosphotransferase (rxn08040_c0), EC 2.7.8.33
   UDP-N-acetylglucosamine + Undecaprenylphosphate <=> UMP + Undecaprenyl diphospho N-acetyl-glucosamine  (cytosol)
   Genes: CP001820_1_1543

Escherichia coli serotype O:49 O antigen biosynthesis
1. UDP-N-acetyl-D-glucosamine:undecaprenyl-phosphate N-acetyl-D-glucosamine phosphotransferase (rxn08040_c0), EC 2.7.8.33
   UDP-N-acetylglucosamine + Undecaprenylphosphate <=> UMP + Undecaprenyl diphospho N-acetyl-glucosamine  (cytosol)
   Genes: CP001820_1_1543

H. pylori 26695 O-antigen biosynthesis
1. UDP-N-acetyl-D-glucosamine:undecaprenyl-phosphate N-acetyl-D-glucosamine phosphotransferase (rxn08040_c0), EC 2.7.8.33
   UDP-N-acetylglucosamine + Undecaprenylphosphate <=> UMP + Undecaprenyl diphospho N-acetyl-glucosamine  (cytosol)
   Genes: CP001820_1_1543

creatinine degradation III
1. beta-ketoacyl-ACP synthase (2) (rxn08766_c0), EC 2.3.1.180
   H+ + Acetyl-CoA + Malonyl-acyl-carrierprotein- => CO2 + CoA + Acetoacetyl-ACP  (cytosol)
   Genes: CP001820_1_698

malonate degradation I (biotin-independent)
1. malonyl-[acyl-carrier-protein] carboxy-lyase (rxn08861_c0), EC 2.3.1.-, 2.3.1.41, 4.1.1.-
   H+ + Malonyl-acyl-carrierprotein- => CO2 + Acetyl-ACP  (cytosol)

pyruvate to cytochrome bo oxidase electron transfer
1. pyruvic (cytochrome b1) dehydrogenase (rxn09167_c0), EC 1.2.5.1
   H2O + Pyruvate + Ubiquinone-8 => CO2 + Acetate + Ubiquinol-8  (cytosol)
   Genes: CP001820_1_1440 or CP001820_1_956
2. ubiquinol oxidase (H+-transporting) (rxn90145_c0), EC 7.1.1.3
   5 H+ [cytosol] + O2 [cytosol] + 2 Ubiquinol-8 [cytosol] => 2 H2O [cytosol] + 5 H+ [extracellular space] + 2 Ubiquinone-8 [cytosol]
   Genes: CP001820_1_478 and CP001820_1_479

pyruvate to cytochrome bd oxidase electron transfer
1. pyruvic (cytochrome b1) dehydrogenase (rxn09167_c0), EC 1.2.5.1
   H2O + Pyruvate + Ubiquinone-8 => CO2 + Acetate + Ubiquinol-8  (cytosol)
   Genes: CP001820_1_1440 or CP001820_1_956
2. ubiquinol oxidase (rxn12494_c0), EC 7.1.1.7
   4 H+ [cytosol] + O2 [cytosol] + 2 Ubiquinol-8 [cytosol] => 2 H2O [cytosol] + 4 H+ [extracellular space] + 2 Ubiquinone-8 [cytosol]
   Genes: CP001820_1_478 and CP001820_1_479

L-malate degradation I
1. malolactic enzyme (rxn11132_c0), EC 4.1.1.101
   H+ + L-Malate => CO2 + L-Lactate  (cytosol)
   Genes: CP001820_1_440

dTDP-N-acetylthomosamine biosynthesis
1. dTDP-4-amino-4,6-dideoxy-D-glucose acetyltransferase (rxn11409_c0), EC 2.3.1.39
   Acetyl-CoA + dTDP-4-amino-4,6-dideoxy-D-galactose => H+ + CoA + dTDP-4-acetamido-4,6-dideoxy-D-galactose  (cytosol)
   Genes: CP001820_1_1019 or CP001820_1_700

NADH to cytochrome bd oxidase electron transfer I
1. ubiquinol oxidase (rxn12494_c0), EC 7.1.1.7
   4 H+ [cytosol] + O2 [cytosol] + 2 Ubiquinol-8 [cytosol] => 2 H2O [cytosol] + 4 H+ [extracellular space] + 2 Ubiquinone-8 [cytosol]
   Genes: CP001820_1_478 and CP001820_1_479

NADH to cytochrome bd oxidase electron transfer II
1. ubiquinol oxidase (rxn12494_c0), EC 7.1.1.7
   4 H+ [cytosol] + O2 [cytosol] + 2 Ubiquinol-8 [cytosol] => 2 H2O [cytosol] + 4 H+ [extracellular space] + 2 Ubiquinone-8 [cytosol]
   Genes: CP001820_1_478 and CP001820_1_479

nitrate reduction I (denitrification)
1. NarA (rxn12498_c0), EC 1.7.5.1
   Nitrate + Ubiquinol-8 => H2O + Nitrite + Ubiquinone-8  (cytosol)
   Genes: CP001820_1_223 and CP001820_1_224 and CP001820_1_226

nitrate reduction VII (denitrification)
1. NarA (rxn12498_c0), EC 1.7.5.1
   Nitrate + Ubiquinol-8 => H2O + Nitrite + Ubiquinone-8  (cytosol)
   Genes: CP001820_1_223 and CP001820_1_224 and CP001820_1_226

nitrate reduction III (dissimilatory)
1. NarA (rxn12498_c0), EC 1.7.5.1
   Nitrate + Ubiquinol-8 => H2O + Nitrite + Ubiquinone-8  (cytosol)
   Genes: CP001820_1_223 and CP001820_1_224 and CP001820_1_226

nitrate reduction VIII (dissimilatory)
1. NarA (rxn12498_c0), EC 1.7.5.1
   Nitrate + Ubiquinol-8 => H2O + Nitrite + Ubiquinone-8  (cytosol)
   Genes: CP001820_1_223 and CP001820_1_224 and CP001820_1_226

nitrate reduction VIIIb (dissimilatory)
1. NarA (rxn12498_c0), EC 1.7.5.1
   Nitrate + Ubiquinol-8 => H2O + Nitrite + Ubiquinone-8  (cytosol)
   Genes: CP001820_1_223 and CP001820_1_224 and CP001820_1_226

nitrate reduction IX (dissimilatory)
1. NarA (rxn12498_c0), EC 1.7.5.1
   Nitrate + Ubiquinol-8 => H2O + Nitrite + Ubiquinone-8  (cytosol)
   Genes: CP001820_1_223 and CP001820_1_224 and CP001820_1_226

taurine biosynthesis II
1. (R)-4'-Phosphopantothenate:L-cysteine ligase (rxn12512_c0), EC 6.3.2.5
   ATP + L-Cysteine + 4-phosphopantothenate => PPi + 2 H+ + AMP + (R)-4'-Phosphopantothenoyl-L-cysteine  (cytosol)
   Genes: CP001820_1_844

4-toluenecarboxylate degradation
1. 1-hydroxyphenazine synthase (rxn13787_c0), EC 2.8.3.10
   H+ + O2 + NADH + phenazine-1-carboxylic acid <=> H2O + CO2 + NAD + 1-hydroxyphenazine  (cytosol)
   Genes: CP001820_1_1401 and CP001820_1_1402

L-carnitine degradation I
1. 1-hydroxyphenazine synthase (rxn13787_c0), EC 2.8.3.10
   H+ + O2 + NADH + phenazine-1-carboxylic acid <=> H2O + CO2 + NAD + 1-hydroxyphenazine  (cytosol)
   Genes: CP001820_1_1401 and CP001820_1_1402

citrate lyase activation
1. 1-hydroxyphenazine synthase (rxn13787_c0), EC 2.8.3.10
   H+ + O2 + NADH + phenazine-1-carboxylic acid <=> H2O + CO2 + NAD + 1-hydroxyphenazine  (cytosol)
   Genes: CP001820_1_1401 and CP001820_1_1402

D-galacturonate degradation I
1. D-4-Hydroxy-2-oxoglutarate glyoxylate-lyase (rxn15044_c0), EC 4.1.1.112
   (2R)-2-hydroxy-4-oxopentanedioate <=> Pyruvate + Glyoxalate  (cytosol)
   Genes: CP001820_1_1241 or CP001820_1_397 or CP001820_1_753

4-deoxy-L-threo-hex-4-enopyranuronate degradation
1. D-4-Hydroxy-2-oxoglutarate glyoxylate-lyase (rxn15044_c0), EC 4.1.1.112
   (2R)-2-hydroxy-4-oxopentanedioate <=> Pyruvate + Glyoxalate  (cytosol)
   Genes: CP001820_1_1241 or CP001820_1_397 or CP001820_1_753

D-fructuronate degradation
1. D-4-Hydroxy-2-oxoglutarate glyoxylate-lyase (rxn15044_c0), EC 4.1.1.112
   (2R)-2-hydroxy-4-oxopentanedioate <=> Pyruvate + Glyoxalate  (cytosol)
   Genes: CP001820_1_1241 or CP001820_1_397 or CP001820_1_753

D-glucosaminate degradation
1. D-4-Hydroxy-2-oxoglutarate glyoxylate-lyase (rxn15044_c0), EC 4.1.1.112
   (2R)-2-hydroxy-4-oxopentanedioate <=> Pyruvate + Glyoxalate  (cytosol)
   Genes: CP001820_1_1241 or CP001820_1_397 or CP001820_1_753

3,6-anhydro-alpha-L-galactopyranose degradation
1. D-4-Hydroxy-2-oxoglutarate glyoxylate-lyase (rxn15044_c0), EC 4.1.1.112
   (2R)-2-hydroxy-4-oxopentanedioate <=> Pyruvate + Glyoxalate  (cytosol)
   Genes: CP001820_1_1241 or CP001820_1_397 or CP001820_1_753

PWY-8120
1. 3-hydroxypropionate:NADP+ oxidoreductase (rxn16149_c0), EC 1.1.1.298
   H+ + NADPH + 3-Oxopropanoate => NADP + Hydracrylic acid  (cytosol)
   Genes: CP001820_1_82

NADH repair (prokaryotes)
1. ADP-dependent NAD(P)H-hydrate dehydratase (rxn23414_c0), EC 4.2.1.136
   ADP + (6S)-6-beta-Hydroxy-1,4,5,6-tetrahydronicotinamide-adenine dinucleotide 2'-phosphate => Phosphate + 3 H+ + AMP + NADPH  (cytosol)
   Genes: CP001820_1_1047
2. ADP-dependent NAD(P)H-hydrate dehydratase (rxn26454_c0), EC 4.2.1.136
   ADP + (6S)-6-beta-Hydroxy-1,4,5,6-tetrahydronicotinamide-adenine dinucleotide => Phosphate + 2 H+ + NADH + AMP  (cytosol)
   Genes: CP001820_1_1047

NADPH repair (prokaryotes)
1. ADP-dependent NAD(P)H-hydrate dehydratase (rxn23414_c0), EC 4.2.1.136
   ADP + (6S)-6-beta-Hydroxy-1,4,5,6-tetrahydronicotinamide-adenine dinucleotide 2'-phosphate => Phosphate + 3 H+ + AMP + NADPH  (cytosol)
   Genes: CP001820_1_1047
2. ADP-dependent NAD(P)H-hydrate dehydratase (rxn26454_c0), EC 4.2.1.136
   ADP + (6S)-6-beta-Hydroxy-1,4,5,6-tetrahydronicotinamide-adenine dinucleotide => Phosphate + 2 H+ + NADH + AMP  (cytosol)
   Genes: CP001820_1_1047

acetate formation from acetyl-CoA (succinate)
1. RXN-8807 (rxn25164_c0), EC 2.8.3.18
   Acetyl-CoA + Succinate <=> Acetate + Succinyl-CoA  (cytosol)
   Genes: CP001820_1_1250

succinate fermentation to butanoate
1. RXN-8807 (rxn25164_c0), EC 2.8.3.18
   Acetyl-CoA + Succinate <=> Acetate + Succinyl-CoA  (cytosol)
   Genes: CP001820_1_1250
2. Butyryl-CoA dehydrogenase (Etf complex) (rxn90001_c0), EC 1.3.1.109
   2 NADH + 2 Oxidizedferredoxin + Crotonyl-CoA => 2 NAD + 2 Reducedferredoxin + Butyryl-CoA  (cytosol)
   Genes: CP001820_1_80 or CP001820_1_81

[2Fe-2S] iron-sulfur cluster biosynthesis
1. RXN-9787 (rxn25837_c0), EC 2.8.1.7
   L-Cysteine + a [ThiI sulfur-carrier protein]-L-cysteine => L-Alanine + a ThiI persulfide  (cytosol)
   Genes: CP001820_1_1029
2. RXN-9788 (rxn25838_c0), EC 2.8.1.7
   2 Reducedferredoxin + a ThiI persulfide + Adenylated-ThiS-Proteins => AMP + 2 Oxidizedferredoxin + a [ThiI sulfur-carrier protein]-L-cysteine + C-terminal Gly-NH-CH(2)-C(O)SH residue  (cytosol)
   Genes: CP001820_1_1029

tRNA-uridine 2-thiolation and selenation (bacteria)
1. RXN-9787 (rxn25837_c0), EC 2.8.1.7
   L-Cysteine + a [ThiI sulfur-carrier protein]-L-cysteine => L-Alanine + a ThiI persulfide  (cytosol)
   Genes: CP001820_1_1029
2. RXN-9788 (rxn25838_c0), EC 2.8.1.7
   2 Reducedferredoxin + a ThiI persulfide + Adenylated-ThiS-Proteins => AMP + 2 Oxidizedferredoxin + a [ThiI sulfur-carrier protein]-L-cysteine + C-terminal Gly-NH-CH(2)-C(O)SH residue  (cytosol)
   Genes: CP001820_1_1029

bis(guanylyl molybdopterin) cofactor sulfurylation
1. RXN-9787 (rxn25837_c0), EC 2.8.1.7
   L-Cysteine + a [ThiI sulfur-carrier protein]-L-cysteine => L-Alanine + a ThiI persulfide  (cytosol)
   Genes: CP001820_1_1029
2. RXN-9788 (rxn25838_c0), EC 2.8.1.7
   2 Reducedferredoxin + a ThiI persulfide + Adenylated-ThiS-Proteins => AMP + 2 Oxidizedferredoxin + a [ThiI sulfur-carrier protein]-L-cysteine + C-terminal Gly-NH-CH(2)-C(O)SH residue  (cytosol)
   Genes: CP001820_1_1029

cytidylyl molybdenum cofactor sulfurylation
1. RXN-9787 (rxn25837_c0), EC 2.8.1.7
   L-Cysteine + a [ThiI sulfur-carrier protein]-L-cysteine => L-Alanine + a ThiI persulfide  (cytosol)
   Genes: CP001820_1_1029
2. RXN-9788 (rxn25838_c0), EC 2.8.1.7
   2 Reducedferredoxin + a ThiI persulfide + Adenylated-ThiS-Proteins => AMP + 2 Oxidizedferredoxin + a [ThiI sulfur-carrier protein]-L-cysteine + C-terminal Gly-NH-CH(2)-C(O)SH residue  (cytosol)
   Genes: CP001820_1_1029

L-alanine biosynthesis III
1. RXN-9787 (rxn25837_c0), EC 2.8.1.7
   L-Cysteine + a [ThiI sulfur-carrier protein]-L-cysteine => L-Alanine + a ThiI persulfide  (cytosol)
   Genes: CP001820_1_1029
2. RXN-9788 (rxn25838_c0), EC 2.8.1.7
   2 Reducedferredoxin + a ThiI persulfide + Adenylated-ThiS-Proteins => AMP + 2 Oxidizedferredoxin + a [ThiI sulfur-carrier protein]-L-cysteine + C-terminal Gly-NH-CH(2)-C(O)SH residue  (cytosol)
   Genes: CP001820_1_1029

5,6-dimethylbenzimidazole biosynthesis II (anaerobic)
1. 5-hydroxybenzimidazole synthase (rxn41668_c0), EC 4.1.99.23
   NADH + S-Adenosyl-L-methionine + AIR => Phosphate + H+ + NH3 + NAD + L-Methionine + Formate + 5'-Deoxyadenosine + 5-hydroxybenzimidazole  (cytosol)
   Genes: CP001820_1_456

PWY-8095
1. 5-hydroxybenzimidazole synthase (rxn41668_c0), EC 4.1.99.23
   NADH + S-Adenosyl-L-methionine + AIR => Phosphate + H+ + NH3 + NAD + L-Methionine + Formate + 5'-Deoxyadenosine + 5-hydroxybenzimidazole  (cytosol)
   Genes: CP001820_1_456

PWY-8096
1. 5-hydroxybenzimidazole synthase (rxn41668_c0), EC 4.1.99.23
   NADH + S-Adenosyl-L-methionine + AIR => Phosphate + H+ + NH3 + NAD + L-Methionine + Formate + 5'-Deoxyadenosine + 5-hydroxybenzimidazole  (cytosol)
   Genes: CP001820_1_456

PWY-8097
1. 5-hydroxybenzimidazole synthase (rxn41668_c0), EC 4.1.99.23
   NADH + S-Adenosyl-L-methionine + AIR => Phosphate + H+ + NH3 + NAD + L-Methionine + Formate + 5'-Deoxyadenosine + 5-hydroxybenzimidazole  (cytosol)
   Genes: CP001820_1_456

PWY-8431
1. 2-iminopropanoate deaminase (rxn44493_c0), EC 3.5.99.10
   H2O + 2-iminiopropanoate => Pyruvate + NH3  (cytosol)

D-serine degradation
1. 2-iminopropanoate deaminase (rxn44493_c0), EC 3.5.99.10
   H2O + 2-iminiopropanoate => Pyruvate + NH3  (cytosol)

L-tryptophan degradation II (via pyruvate)
1. 2-iminopropanoate deaminase (rxn44493_c0), EC 3.5.99.10
   H2O + 2-iminiopropanoate => Pyruvate + NH3  (cytosol)

NADH to cytochrome bo oxidase electron transfer I
1. ubiquinol oxidase (H+-transporting) (rxn90145_c0), EC 7.1.1.3
   5 H+ [cytosol] + O2 [cytosol] + 2 Ubiquinol-8 [cytosol] => 2 H2O [cytosol] + 5 H+ [extracellular space] + 2 Ubiquinone-8 [cytosol]
   Genes: CP001820_1_478 and CP001820_1_479

proline to cytochrome bo oxidase electron transfer
1. ubiquinol oxidase (H+-transporting) (rxn90145_c0), EC 7.1.1.3
   5 H+ [cytosol] + O2 [cytosol] + 2 Ubiquinol-8 [cytosol] => 2 H2O [cytosol] + 5 H+ [extracellular space] + 2 Ubiquinone-8 [cytosol]
   Genes: CP001820_1_478 and CP001820_1_479

glycerol-3-phosphate to cytochrome bo oxidase electron transfer
1. ubiquinol oxidase (H+-transporting) (rxn90145_c0), EC 7.1.1.3
   5 H+ [cytosol] + O2 [cytosol] + 2 Ubiquinol-8 [cytosol] => 2 H2O [cytosol] + 5 H+ [extracellular space] + 2 Ubiquinone-8 [cytosol]
   Genes: CP001820_1_478 and CP001820_1_479

D-lactate to cytochrome bo oxidase electron transfer
1. ubiquinol oxidase (H+-transporting) (rxn90145_c0), EC 7.1.1.3
   5 H+ [cytosol] + O2 [cytosol] + 2 Ubiquinol-8 [cytosol] => 2 H2O [cytosol] + 5 H+ [extracellular space] + 2 Ubiquinone-8 [cytosol]
   Genes: CP001820_1_478 and CP001820_1_479

NADH to cytochrome bo oxidase electron transfer II
1. ubiquinol oxidase (H+-transporting) (rxn90145_c0), EC 7.1.1.3
   5 H+ [cytosol] + O2 [cytosol] + 2 Ubiquinol-8 [cytosol] => 2 H2O [cytosol] + 5 H+ [extracellular space] + 2 Ubiquinone-8 [cytosol]
   Genes: CP001820_1_478 and CP001820_1_479